ubiquinol-8 biosynthesis (eukaryotic) in an organism or community that the file does not name
Subsystem of output_orthofinder_from_IAI1 (PaulineGHG/aucomana), a genome-scale metabolic model of an organism or community that the file does not name. It holds 3 reactions and 3 genes.

1. 2-octaprenyl-6-methoxyphenol hydroxylase, FAD/NAD(P)-binding
   2-methoxy-6-(all-trans-octaprenyl)phenol + dioxygen + NADPH + H+ -> 2-methoxy-6-all trans-octaprenyl-1,4-benzoquinol + H2O + NADP+  (cytosol)
   Genes: CP000802_1_3061

2. 2-octaprenyl-3-methyl-6-methoxy-1,4-benzoquinol oxygenase
   6-methoxy-3-methyl-2-all-trans-octaprenyl-1,4-benzoquinol + dioxygen + a reduced unknown two electron carrier -> 3-demethylubiquinol-8 + H2O + an oxidized unknown electron carrier  (cytosol)
   Genes: CP000802_1_0708

3. bifunctional 3-demethylubiquinone-9 3-methyltransferase and 2-octaprenyl-6-hydroxy phenol methylase
   S-adenosyl-L-methionine + 3-demethylubiquinol-8 -> H+ + ubiquinol-8 + S-adenosyl-L-homocysteine  (cytosol)
   Genes: CP000802_1_2158

Genes: CP000802_1_3061, CP000802_1_2158, CP000802_1_0708